Plant polysaccharide degradation in Edwardsiella tarda C07 087
Subsystem of AGORA2 Edwardsiella tarda C07 087, a genome-scale metabolic model of Edwardsiella tarda C07 087, version 2.01. It holds 4 reactions and 3 genes.

1. UDP-apiose:apigenin 7-O-beta-D-glucoside 2-O-beta-D-apiofuranosyltransferase (ABGAFT)
   Apigenin 7-O-beta-D-glucoside + UDP-apiose ⇌ Apigenin 7-O-[beta-D-apiosyl-(1->2)-beta-D-glucoside] + H+ + UDP  (cytosol)
   Genes: ETAC_RS04620

2. a-galactosidase (melibiose) (GALS3), EC 3.2.1.22
   H2O + Melibiose → D-Galactose + D-glucose  (cytosol)
   Genes: ETAC_RS14525 or ETAC_RS08780
   MetaNetX MNXR93706

3. a-galactosidase (stachyose) (STYSGH), EC 3.2.1.22
   H2O + Stachyose ⇌ D-Galactose + Raffinose  (cytosol)
   Genes: ETAC_RS14525 or ETAC_RS08780
   MetaNetX MNXR35877

4. Raffinose galactohydrolase (RAFGH), EC 3.2.1.22
   H2O + Raffinose → D-Galactose + Sucrose  (cytosol)
   Genes: ETAC_RS08780 or ETAC_RS14525
   MetaNetX MNXR32322

Genes: ETAC_RS04620, ETAC_RS14525, ETAC_RS08780